Vitamin B2 metabolism in Escherichia coli STEC EH250
Subsystem of AGORA2 Escherichia coli STEC EH250, a genome-scale metabolic model of Escherichia coli STEC EH250, version 2.01. It holds 14 reactions and 13 genes.

1. 3,4-Dihydroxy-2-butanone-4-phosphate synthase (DB4PS), EC 4.1.99.12
   D-ribulose 5-phosphate(2-) → 3,4-dihydroxy-2-butanone 4-phosphate + Formate + H+  (cytosol)
   Genes: 754087.3.3674_6.peg
   MetaNetX MNXR26412

2. riboflavin synthase (RBFSa), EC 2.5.1.9
   4-(1-D-Ribitylamino)-5-aminouracil + 3,4-dihydroxy-2-butanone 4-phosphate → 6,7-Dimethyl-8-(1-D-ribityl)lumazine + 2 H2O + phosphate  (cytosol)
   Genes: 754087.3.498_8.peg
   MetaNetX MNXR82301

3. riboflavin synthase (RBFSb), EC 2.5.1.9
   2 6,7-Dimethyl-8-(1-D-ribityl)lumazine → 4-(1-D-Ribitylamino)-5-aminouracil + Riboflavin  (cytosol)
   Genes: 754087.3.2068_10.peg
   MetaNetX MNXR84099

4. Riboflavin Kinase (RBFK), EC 2.7.1.26
   ATP + Riboflavin → ADP + FMN + H+  (cytosol)
   Genes: 754087.3.86_19_17.peg
   KEGG R00549; MetaNetX MNXR103429

5. FMN Adenylyltransferase (FMNAT), EC 2.7.7.2
   ATP + FMN + H+ → FAD + Diphosphate  (cytosol)
   Genes: 754087.3.86_19_17.peg
   Rhea 17240; KEGG R00161; MetaNetX MNXR95501

6. FMN reductase (FMNRx), EC 1.5.1.29
   FMN + H+ + NADH → Reduced FMN + NAD+  (cytosol)
   Genes: ECSTECEH250_RS18435
   MetaNetX MNXR69003

7. diaminohydroxyphosphoribosylaminopryrimidine deaminase (25drapp) (DHPPDA2), EC 3.5.4.26
   2,5-Diamino-6-(ribosylamino)-4-(3H)-pyrimidinone 5-phosphate + H2O + H+ → 5-Amino-6-(5-phosphoribosylamino)uracil + Ammonium  (cytosol)
   Genes: 754087.3.497_2_5.peg

8. 5-amino-6-(5-phosphoribosylamino)uracil reductase (APRAUR), EC 1.1.1.193
   5-Amino-6-(5-phosphoribosylamino)uracil + H+ + NADPH → 5-Amino-6-(5-phosphoribitylamino)uracil + NADP+  (cytosol)
   Genes: 754087.3.497_2_5.peg
   MetaNetX MNXR745

9. pyrimidine phosphatase (PMDPHT), EC 3.1.3.-
   5-Amino-6-(5-phosphoribitylamino)uracil + H2O → 4-(1-D-Ribitylamino)-5-aminouracil + phosphate  (cytosol)
   MetaNetX MNXR4352

10. Ferroxidase (FERO), EC 1.16.3.1
   4 Fe2+ + 4 H+ + O2 → 4 Fe3+ + 2 H2O  (cytosol)
   Genes: ECSTECEH250_RS19060
   MetaNetX MNXR2250

11. GTP cyclohydrolase II (GTPCII), EC 3.5.4.25
   GTP + 3 H2O → 2,5-Diamino-6-hydroxy-4-(5-phosphoribosylamino)-pyrimidine + Formate + 2 H+ + Diphosphate  (cytosol)
   Genes: 754087.3.1694.peg
   MetaNetX MNXR2835

12. diaminohydroxyphosphoribosylaminopyrimidine deaminase (DHPPDA), EC 3.5.4.26
   2,5-Diamino-6-hydroxy-4-(5-phosphoribosylamino)-pyrimidine + H2O + H+ → 5-Amino-6-(5-phosphoribosylamino)uracil + Ammonium  (cytosol)
   Genes: ECSTECEH250_RS21145 and ECSTECEH250_RS21145
   MetaNetX MNXR82287

13. GTP diphosphokinase (GTPDPK), EC 2.7.6.5
   ATP + GTP → AMP + Guanosine 3-diphosphate 5-triphosphate + H+  (cytosol)
   Genes: ECSTECEH250_RS08690 or ECSTECEH250_RS04205
   MetaNetX MNXR69192

14. 5-Nucleotidase (dTMP) (NTD5_a), EC 3.1.3.35, 3.1.3.5, 3.1.3.89
   H2O + NMN → phosphate + N-Ribosylnicotinamide  (cytosol)
   Genes: ECSTECEH250_RS20795 or ECSTECEH250_RS0126180
   MetaNetX MNXR15016

Genes: 754087.3.497_2_5.peg, 754087.3.3674_6.peg, ECSTECEH250_RS21145, ECSTECEH250_RS19060, 754087.3.86_19_17.peg, ECSTECEH250_RS18435, 754087.3.1694.peg, ECSTECEH250_RS08690, ECSTECEH250_RS04205, ECSTECEH250_RS20795, ECSTECEH250_RS0126180, 754087.3.498_8.peg, 754087.3.2068_10.peg